One subsystem of 939 (emmaatlls/git_repository_emma), a genome-scale metabolic model of an organism or community that the file does not name: 9 reactions and 3 genes.
The model file names no subsystems; reactions are grouped by the subsystem or pathway that their identifiers have in BiGG, VMH, KEGG or MetaCyc, so a group may be only a fragment of its pathway.

1. TNT nitroreductase 4 Hydroxylamino 2 6 dinitrotoluene
   H+ + 2 NADPH + 2 4 6 Trinitrotoluene -> 4 Hydroxylamino 2 6 dinitrotoluene + H2O + 2 NADP+  (cytosol)
   Genes: GFFONJ_03065

2. 2 4 6 dinitrotoluene meisenheimer dihydrideTNT derived hydroxylamines condensation
   4 Hydroxylamino 2 6 dinitrotoluene + 2 4 6 trinitrotoluene Meisenheimer dihydride complex -> N N bis 3 5 dinitrotolyl amine + H2O + Nitrite  (cytosol)
   Genes: none (spontaneous)

3. N N bis 3 5 dinitrotolyl  amine extrusion pump
   N N bis 3 5 dinitrotolyl amine [cytosol] + H+ [periplasm] -> N N bis 3 5 dinitrotolyl amine [extracellular space] + H+ [cytosol]
   Genes: GFFONJ_02383 and GFFONJ_02669

4. TNT nitroreductase 2 Hydroxylamino 4 6 dinitrotoluene
   H+ + 2 NADPH + 2 4 6 Trinitrotoluene -> 2 Hydroxylamino 4 6 dinitrotoluene + H2O + 2 NADP+  (cytosol)
   Genes: GFFONJ_03065

5. 2 4 6 dinitrotoluene meisenheimer dihydrideTNT derived hydroxylamines condensation
   2 Hydroxylamino 4 6 dinitrotoluene + 2 4 6 trinitrotoluene Meisenheimer dihydride complex -> N 2 methyl 3 5 dinitrophenyl 4 methyl 3 5 dinitroaniline + H2O + Nitrite  (cytosol)
   Genes: none (spontaneous)

6. N  2 methyl 3 5 dinitrophenyl  4 methyl 3 5 dinitroaniline extrusion pump
   N 2 methyl 3 5 dinitrophenyl 4 methyl 3 5 dinitroaniline [cytosol] + H+ [periplasm] -> N 2 methyl 3 5 dinitrophenyl 4 methyl 3 5 dinitroaniline [extracellular space] + H+ [cytosol]
   Genes: GFFONJ_02383 and GFFONJ_02669

7. TNT nitroreductase Meisenheimer monohydride complex forming
   H+ + NADPH + 2 2 4 6 Trinitrotoluene -> NADP+ + 2 2 4 6 Trinitrotoluene Meisenheimer monohydride complex  (cytosol)

8. TNT nitroreductase Meisenheimer dihydride complex forming
   H+ + NADPH + 2 2 4 6 Trinitrotoluene Meisenheimer monohydride complex -> NADP+ + 2 2 4 6 trinitrotoluene Meisenheimer dihydride complex  (cytosol)

9. 2 4 6 trinitrotoluene extrusion pump
   H+ [periplasm] + 2 4 6 Trinitrotoluene [cytosol] -> H+ [cytosol] + 2 4 6 Trinitrotoluene [extracellular space]
   Genes: GFFONJ_02383 and GFFONJ_02669

Genes: GFFONJ_02383, GFFONJ_02669, GFFONJ_03065

Subsystem: Xenobiotic tolerance